Purine metabolism in an organism or community that the file does not name
Subsystem of gimme_output (diCenzo-GC/Tn-Core), a genome-scale metabolic model of an organism or community that the file does not name. It holds 63 reactions and 67 genes.
The model file names no subsystems; reactions are grouped by the subsystem or pathway that their identifiers have in BiGG, VMH, KEGG or MetaCyc, so a group may be only a fragment of its pathway.

reaction | equation | compartment | EC | gene rule | PMID
ATP:sulfate adenylyltransferase | H+ + ATP + Sulfate <=> PPi + APS | cytosol | 2.7.7.4 | (smc00091 or sma0855 or smb21223) or (smb21224 or smc00090 or sma0857) | -
ATP:adenylylsulfate 3'-phosphotransferase | ATP + APS => ADP + 3-phosphoadenylylsulfate | cytosol | 2.7.1.25 | smb21224 or sma0857 | - Closed in the default model.
Allantoate amidinohydrolase | H2O + Allantoate => Ureidoglycolate + Urea | cytosol | 3.5.3.4 | smb21283 | - Closed in the default model.
Urea amidohydrolase | 2 H+ + H2O + Urea => CO2 + 2 NH3 | cytosol | 3.5.1.5 | (smc01942 and smc01831 and smc01830 and smc01832) or (smc01939 and smc01941 and smc01837) | - Closed in the default model.
Ureidoglycolate amidohydrolase (decarboxylating) | 2 H+ + H2O + Ureidoglycolate => CO2 + Glyoxalate + 2 NH3 | cytosol | 3.5.1.116, 3.5.3.19 | smb20873 or smb20677 | - Closed in the default model.
(S)-Ureidoglycolate:NAD+ oxidoreductase | NAD + Ureidoglycolate => H+ + NADH + Oxalurate | cytosol | 1.1.1.154, 1.1.1.350 | sma1459 | - Closed in the default model.
(S)-Ureidoglycolate:NADP+ oxidoreductase | NADP + Ureidoglycolate => H+ + NADPH + Oxalurate | cytosol | 1.1.1.154 | sma1459 | - Closed in the default model.
(-)-Ureidoglycolate urea-lyase | Ureidoglycolate => Glyoxalate + Urea | cytosol | 4.3.2.3 | smb20873 | - Closed in the default model.
ATP:AMP phosphotransferase | ATP + dAMP <=> ADP + dADP | cytosol | 2.7.4.11, 2.7.4.3 | smc01288 | -
ATP:nucleoside-diphosphate phosphatransferase | ATP + dADP <=> ADP + dATP | cytosol | 2.7.4.6 | smc00595 | -
2'-Deoxyadenosine 5'-monophosphate phosphohydrolase | H2O + dAMP => H+ + Phosphate + Deoxyadenosine | cytosol | 3.1.3.5 | smc04018 | - Closed in the default model.
Deoxyadenosine aminohydrolase | H+ + H2O + Deoxyadenosine => NH3 + Deoxyinosine | cytosol | 3.5.4.4 | smc04120 | - Closed in the default model.
Deoxyinosine:orthophosphate ribosyltransferase | H+ + Phosphate + Deoxyinosine <=> deoxyribose-1-phosphate + HYXN | cytosol | 2.4.2.1, 2.4.2.4 | smc00850 or smc04123 | -
IMP:pyrophosphate phosphoribosyltransferase | PRPP + HYXN => PPi + IMP | cytosol | 2.4.2.8 | smc00719 | - Closed in the default model.
IMP 1,2-hydrolase (decyclizing) | H2O + IMP <=> FAICAR | cytosol | 2.1.2.3, 3.5.4.10 | smc04088 and smc04088 | -
10-Formyltetrahydrofolate:5'-phosphoribosyl-5-amino-4- | 10-Formyltetrahydrofolate + AICAR <=> Tetrahydrofolate + FAICAR | cytosol | 2.1.2.3 | smc04088 and smc04088 | -
10-Formyltetrahydrofolate:5'-phosphoribosylglycinamide | 10-Formyltetrahydrofolate + GAR <=> H+ + Tetrahydrofolate + N-Formyl-GAR | cytosol | 2.1.2.2 | smc00614 | -
5'-Phosphoribosylformylglycinamide:L-glutamine amido-ligase | ATP + H2O + L-Glutamine + N-Formyl-GAR => H+ + ADP + Phosphate + L-Glutamate + 5'-Phosphoribosylformylglycinamidine | cytosol | 6.3.5.3 | smc00494 and smc00488 and smc00493 | -
2-(Formamido)-N1-(5-phosphoribosyl)acetamidine cyclo-ligase | ATP + 5'-Phosphoribosylformylglycinamidine <=> H+ + ADP + Phosphate + AIR | cytosol | 6.3.3.1 | smc00615 | -
IMP:NAD+ oxidoreductase | H2O + NAD + IMP <=> H+ + NADH + XMP | cytosol | 1.1.1.205 | smc00815 | -
Xanthosine-5'-phosphate:L-glutamine amido-ligase (AMP-forming) | ATP + H2O + L-Glutamine + XMP => H+ + PPi + L-Glutamate + AMP + GMP | cytosol | 6.3.5.2 | smc00394 | -
ATP:(d)GMP phosphotransferase | ATP + GMP <=> ADP + GDP | cytosol | 2.7.4.8 | smc00577 or smb21170 | -
Guanosine 5'-monophosphate phosphohydrolase | H2O + GMP => H+ + Phosphate + Guanosine | cytosol | 3.1.3.5 | smc04018 | - Closed in the default model.
guanosine:orthophosphate ribosyltransferase | H+ + Phosphate + Guanosine <=> Guanine + Ribose 1-phosphate | cytosol | 2.4.2.1, 2.4.2.15 | smc00850 or smc04123 | -
Deoxyguanosine:orthophosphate ribosyltransferase | H+ + Phosphate + Deoxyguanosine <=> Guanine + deoxyribose-1-phosphate | cytosol | 2.4.2.1, 2.4.2.4 | smc00850 or smc04123 | -
GMP:pyrophosphate phosphoribosyltransferase | Guanine + PRPP => PPi + GMP | cytosol | 2.4.2.22, 2.4.2.7, 2.4.2.8 | smc00719 or smc00945 | - Closed in the default model.
Guanine aminohydrolase | H+ + H2O + Guanine => NH3 + XAN | cytosol | 3.5.4.3 | smb20849 or smb21293 | - Closed in the default model.
Xanthosine:orthophosphate ribosyltransferase | H+ + Phosphate + Xanthosine <=> Ribose 1-phosphate + XAN | cytosol | 2.4.2.-, 2.4.2.1 | smc00850 or smc04123 | -
xanthine:NAD+ oxidoreductase | H2O + NAD + XAN => H+ + NADH + Urate | cytosol | 1.1.1.204, 1.17.1.4 | (sma2041 and (smb20846 or smb21287 or sma2037) and sma5011) or (smb21011 or smb21286) or (smb21557 or smb21338 or smb20396 or sma2351) | - Closed in the default model.
XMP:pyrophosphate phosphoribosyltransferase | XAN + PRPP => PPi + XMP | cytosol | 2.4.2.22, 2.4.2.8 | smc00719 or smc00945 | - Closed in the default model.
Xanthosine 5'-phosphate phosphohydrolase | H2O + XMP => H+ + Phosphate + Xanthosine | cytosol | 3.1.3.5 | smc04018 | - Closed in the default model.
Xanthosine ribohydrolase | H2O + Xanthosine => XAN + D-Ribose | cytosol | 3.2.2.1, 3.2.2.8 | smc03175 or smc01105 or smb21277 | - Closed in the default model.
Adenosine:orthophosphate ribosyltransferase | H+ + Phosphate + Adenosine <=> Adenine + Ribose 1-phosphate | cytosol | 2.4.2.1 | smc00850 or smc04123 | -
Adenine aminohydrolase | H+ + H2O + Adenine => NH3 + HYXN | cytosol | 3.5.4.2 | sma1718 or smc01533 or smb21278 or sma1715 | - Closed in the default model.
Xanthine:NAD+ oxidoreductase | H2O + NAD + HYXN => H+ + NADH + XAN | cytosol | 1.17.1.4 | sma2041 or (smb21011 or smb21286) or (smb20846 or smb21287 or sma2037) or (smb21557 or smb21338 or smb20396 or sma2351) or sma5011 | - Closed in the default model.
inosine:orthophosphate ribosyltransferase | H+ + Phosphate + Inosine <=> Ribose 1-phosphate + HYXN | cytosol | 2.4.2.1, 2.4.2.15 | smc00850 or smc04123 | -
AMP phosphoribohydrolase | H2O + AMP <=> Adenine + ribose-5-phosphate | cytosol | 3.2.2.4 | smc02386 | -
AMP:pyrophosphate phosphoribosyltransferase | Adenine + PRPP => PPi + AMP | cytosol | 2.4.2.7, 2.4.2.8 | smc02698 | - Closed in the default model.
Deoxyadenosine:orthophosphate ribosyltransferase | H+ + Phosphate + Deoxyadenosine <=> deoxyribose-1-phosphate + Adenine | cytosol | 2.4.2.1 | smc00850 or smc04123 | -
Guanosine ribohydrolase | H2O + Guanosine => Guanine + D-Ribose | cytosol | 3.2.2.1, 3.2.2.8 | smc03175 or smc01105 or smb21277 | - Closed in the default model.
IMP:L-aspartate ligase (GDP-forming) | L-Aspartate + GTP + IMP => 2 H+ + Phosphate + GDP + Adenylosuccinate | cytosol | 6.3.4.4 | smc00643 | -
N6-(1,2-Dicarboxyethyl)AMP AMP-lyase | Adenylosuccinate <=> Fumarate + AMP | cytosol | 4.3.2.2 | smc00508 | -
1-(5'-Phosphoribosyl)-5-amino-4-(N-succinocarboxamide)-imidazole | SAICAR <=> Fumarate + AICAR | cytosol | 4.3.2.2 | smc00508 | -
Inosine 5'-monophosphate phosphohydrolase | H2O + IMP => H+ + Phosphate + Inosine | cytosol | 3.1.3.5, 3.1.3.99 | smc04018 | - Closed in the default model.
Inosine ribohydrolase | H2O + Inosine => D-Ribose + HYXN | cytosol | 3.2.2.1, 3.2.2.2, 3.2.2.8 | smc03175 or smc01105 or smb21277 | - Closed in the default model.
1-(5-Phosphoribosyl)-5-amino-4-carboxyimidazole:L-aspartate ligase | ATP + 5'-Phosphoribosyl-4-carboxy-5-aminoimidazole + L-Aspartate => 2 H+ + ADP + Phosphate + SAICAR | cytosol | 6.3.2.6 | smc00495 | -
ATP:nucleoside-diphosphate phosphatransferase | ATP + IDP <=> ADP + ITP | cytosol | 2.7.4.6 | smc00595 | -
5-Phosphoribosylamine:pyrophosphate phosphoribosyltransferase | H2O + L-Glutamine + PRPP => PPi + L-Glutamate + 5-Phosphoribosylamine | cytosol | 2.4.2.14 | smc00554 | -
5-Phospho-D-ribosylamine:glycine ligase (ADP-forming) | Glycine + ATP + 5-Phosphoribosylamine => H+ + ADP + Phosphate + GAR | cytosol | 6.3.4.13 | smc00993 | -
ATP:AMP phosphotransferase | ATP + AMP <=> 2 ADP | cytosol | 2.7.4.3 | smc01288 | -
1-(5-Phospho-D-ribosyl)-5-amino-4-imidazolecarboxylate carboxy-lyase | H+ + 5'-Phosphoribosyl-4-carboxy-5-aminoimidazole => CO2 + AIR | cytosol | 4.1.1.21 | smc04002 or smc04001 | -
2'-Deoxyguanosine 5'-monophosphate phosphohydrolase | H2O + dGMP => H+ + Phosphate + Deoxyguanosine | cytosol | 3.1.3.5 | smc04018 | - Closed in the default model.
ATP:(d)GMP phosphotransferase | ATP + dGMP <=> ADP + dGDP | cytosol | 2.7.4.12, 2.7.4.8 | smc00577 or smb21170 | -
ATP:nucleoside-diphosphate phosphatransferase | ATP + dGDP <=> ADP + dGTP | cytosol | 2.7.4.6 | smc00595 | -
dGTP triphosphohydrolase | H2O + dGTP => H+ + Deoxyguanosine + Triphosphate | cytosol | 3.1.5.1 | smc02074 | - Closed in the default model.
Adenosine 5'-monophosphate phosphohydrolase | H2O + AMP => H+ + Phosphate + Adenosine | cytosol | 3.1.3.5 | smc04018 | - Closed in the default model.
Adenosine aminohydrolase | H+ + H2O + Adenosine => NH3 + Inosine | cytosol | 3.5.4.4 | smc04120 | - Closed in the default model.
Adenosine ribohydrolase | H2O + Adenosine => Adenine + D-Ribose | cytosol | 3.2.2.1, 3.2.2.7, 3.2.2.8 | smc03175 or smc01105 or smb21277 | - Closed in the default model.
ATP:nucleoside-diphosphate phosphatransferase | ATP + GDP <=> ADP + GTP | cytosol | 2.7.4.6 | smc00595 | -
ATP phosphohydrolase (protein-secreting) | ATP + H2O => H+ + ADP + Phosphate | cytosol | 3.6.1.15, 3.6.1.3, 3.6.1.5 | unknown gene | -
ATP:carbamate phosphotransferase | ATP + CO2 + NH3 => H+ + ADP + Carbamoylphosphate | cytosol | 2.7.2.2 | sma0697 | - Closed in the default model.
Ribonucleotide reductase: ADP | ADP + trdrd => H2O + trdox + dADP | cytosol | 1.17.4.1 | smc01237 | -
Ribonucleotide reductase: GDP | trdrd + GDP => H2O + trdox + dGDP | cytosol | 1.17.4.1 | smc01237 | -

Genes: smc00615, smc00850, smc04123, smb20873, smb20677, smc04120, smc00091, sma0855, smb21223, smb21224, smc00090, sma0857, smc04088, smc00719, smc00945, smc00595, smb21283, smc01288, sma1459, smc04018, smc00577, smb21170, smc00508, smc00495, sma2041, smb20846, smb21287, sma2037, sma5011, smb21011, smb21286, smb21557, smb21338, smb20396, sma2351, smc00494, smc00488, smc00493, smc03175, smc01105, smb21277, smc00394, smc00554, smc00815, sma1718, smc01533, smb21278, sma1715, smc02386, smc04002, smc04001, smc02698, smc00643, smc00614, smb20849, smb21293, smc02074, smc00993, smc01942, smc01831, smc01830, smc01832, smc01939, smc01941, smc01837, sma0697, smc01237